One subsystem of AGORA2 Bacillus mycoides VDM019, a genome-scale metabolic model of Bacillus mycoides VDM019, version 2.01: 5 reactions and 13 genes.

reaction | equation | compartment | EC | gene rule | PMID
4 hydroxybenzoate carboxy lyase phenol forming | 4-hydroxybenzoate + H+ ⇌ CO2 + Phenol | cytosol | - | IKK_RS20380 | -
Aryl dialkyl phosphate hydrolase | Aryl dialkyl phosphate + H2O ⇌ Dialkyl phosphate + H+ + Phenol | cytosol | - | WP_002186358.1 or IKK_RS05910 | -
4-Nitrophenyl phosphate phosphohydrolase | 4-nitrophenyl phosphate(2-) + H2O → H+ + phosphate + 4-Hydroxynitrobenzene, p-Nitrophenol | cytosol | 3.1.3.1, 3.1.3.2, 3.1.3.41 | WP_000418950.1 or WP_016127313.1 or WP_002129171.1 or WP_000435001.1 or IKK_RS20405 or WP_002129815.1 or IKK_RS15160 or WP_002029574.1 | -
Acylamide aminohydrolase | Benzamide + H2O → benzoate + Ammonium | cytosol | 3.5.1.4 | IKK_RS18860 | -
Digallate acylhydrolase | Digallate + H2O ⇌ 2 Gallate + H+ | cytosol | - | WP_002128164.1 | -

Subsystem: Aminobenzoate degradation